One subsystem of m9-EX_glc__D_e:10.0-EX_thr__L_e:6.67Context_Model (extrevaro/e-merlin), a genome-scale metabolic model of Escherichia coli str. K-12 substr. MG1655: 270 reactions and 7 genes (part 2 of 2).
The model file names no subsystems; reactions are grouped by the subsystem or pathway that their identifiers have in BiGG, VMH, KEGG or MetaCyc, so a group may be only a fragment of its pathway.

reaction | equation | compartment | EC | gene rule | PMID
Glycerol-2-phosphate transport via diffusion (extracellular to periplasm) | Glycerol 2-phosphate [extracellular space] ⇌ Glycerol 2-phosphate [periplasm] | several | - | phoE or ompF or ompN or ompC | -
Glycerol-3-phosphate transport via diffusion (extracellular to periplasm) | Glycerol 3-phosphate [extracellular space] ⇌ Glycerol 3-phosphate [periplasm] | several | - | phoE or ompF or ompN or ompC | -
D-glycerate transport via diffusion (extracellular to periplasm) | (R)-Glycerate [extracellular space] ⇌ (R)-Glycerate [periplasm] | several | - | phoE or ompF or ompN or ompC | -
GTP transport via diffusion (extracellular to periplasm) | GTP C10H12N5O14P3 [extracellular space] ⇌ GTP C10H12N5O14P3 [periplasm] | several | - | phoE or ompF or ompN or ompC | -
Hydrogen peroxide transport via diffusion (external) | Hydrogen peroxide [extracellular space] ⇌ Hydrogen peroxide [periplasm] | several | - | phoE or ompF or ompN or ompC | -
H2O transport via diffusion (extracellular to periplasm) | H2O [extracellular space] ⇌ H2O [periplasm] | several | - | phoE or ompF or ompA or ompG or ompN or ompC or ompL (can also be spontaneous) | -
Glycolate transport via diffusion (extracellular to periplasm) | Glycolate C2H3O3 [extracellular space] ⇌ Glycolate C2H3O3 [periplasm] | several | - | phoE or ompF or ompN or ompC | -
Glycerol transport via diffusion (extracellular to periplasm) | Glycerol [extracellular space] ⇌ Glycerol [periplasm] | several | - | phoE or ompF or ompN or ompC | -
H2s transport via diffusion (extracellular to periplasm) | Hydrogen sulfide [extracellular space] ⇌ Hydrogen sulfide [periplasm] | several | - | phoE or ompF or ompN or ompC | -
Hydrogen transport via diffusion (extracellular to periplasm) | Hydrogen [extracellular space] ⇌ Hydrogen [periplasm] | several | - | phoE or ompF or ompN or ompC | -
3-hydroxycinnamic acid transport via diffusion (extracellular to periplasm) | 3-hydroxycinnamic acid [extracellular space] ⇌ 3-hydroxycinnamic acid [periplasm] | several | - | phoE or ompF or ompN or ompC | -
Glycine transport via diffusion (extracellular to periplasm) | Glycine [extracellular space] ⇌ Glycine [periplasm] | several | - | phoE or ompF or ompN or ompC | -
GMP transport via diffusion (extracellular to periplasm) | GMP C10H12N5O8P [extracellular space] ⇌ GMP C10H12N5O8P [periplasm] | several | - | phoE or ompF or ompN or ompC | -
Mercury (Hg+2) transport via diffusion (extracellular to periplasm) | Mercury charged 2 Hg [extracellular space] ⇌ Mercury charged 2 Hg [periplasm] | several | - | phoE or ompF or ompN or ompC | -
L-histidine transport via diffusion (extracellular to periplasm) | L-Histidine [extracellular space] ⇌ L-Histidine [periplasm] | several | - | phoE or ompF or ompN or ompC | -
L-homoserine transport via diffusion (extracellular to periplasm) | L-Homoserine [extracellular space] ⇌ L-Homoserine [periplasm] | several | - | phoE or ompF or ompN or ompC | -
Guanosine transport via diffusion (extracellular to periplasm) | Guanosine [extracellular space] ⇌ Guanosine [periplasm] | several | - | phoE or ompF or ompN or ompC | -
Glutathione (ox) transport via diffusion (extracellular to periplasm) | Oxidized glutathione [extracellular space] ⇌ Oxidized glutathione [periplasm] | several | - | phoE or ompF or ompN or ompC | -
3-(3-hydroxyphenyl)propionate transport via diffusion (extracellular to periplasm) | 3-(3-hydroxy-phenyl)propionate [extracellular space] ⇌ 3-(3-hydroxy-phenyl)propionate [periplasm] | several | - | phoE or ompF or ompN or ompC | -
Glutathione transport via diffusion (extracellular to periplasm) | Reduced glutathione [extracellular space] ⇌ Reduced glutathione [periplasm] | several | - | phoE or ompF or ompN or ompC | -
Hexanoate transport via diffusion (extracellular to periplasm) | Hexanoate (n-C6:0) [extracellular space] ⇌ Hexanoate (n-C6:0) [periplasm] | several | - | phoE or ompF or ompN or ompC | -
Isethionate transport via diffusion (extracellular to periplasm) | Isethionic acid [extracellular space] ⇌ Isethionic acid [periplasm] | several | - | phoE or ompF or ompN or ompC | -
Hypoxanthine transport via diffusion (extracellular to periplasm) | Hypoxanthine [extracellular space] ⇌ Hypoxanthine [periplasm] | several | - | phoE or ompF or ompN or ompC | -
Proton transport via diffusion (extracellular to periplasm) | H+ [extracellular space] ⇌ H+ [periplasm] | several | - | phoE or ompF or ompN or ompC | -
Potassium transport via diffusion (extracellular to periplasm) | Potassium [extracellular space] ⇌ Potassium [periplasm] | several | - | phoE or ompF or ompN or ompC | -
L-lactate transport via diffusion (extracellular to periplasm) | L-Lactate [extracellular space] ⇌ L-Lactate [periplasm] | several | - | phoE or ompF or ompN or ompC | -
L-alanyl-D-glutamate transport via diffusion (extracellular to periplasm) | L-alanine-D-glutamate [extracellular space] ⇌ L-alanine-D-glutamate [periplasm] | several | - | phoE or ompF or ompN or ompC | -
L-idonate transport via diffusion (extracellular to periplasm) | L-Idonate [extracellular space] ⇌ L-Idonate [periplasm] | several | - | phoE or ompF or ompN or ompC | -
Lipoate transport via diffusion (extracellular to periplasm) | Lipoate [extracellular space] ⇌ Lipoate [periplasm] | several | - | phoE or ompF or ompN or ompC | -
L-alanyl-L-glutamate transport via diffusion (extracellular to periplasm) | L-alanine-L-glutamate [extracellular space] ⇌ L-alanine-L-glutamate [periplasm] | several | - | phoE or ompF or ompN or ompC | -
L-isoleucine transport via diffusion (extracellular to periplasm) | L-Isoleucine [extracellular space] ⇌ L-Isoleucine [periplasm] | several | - | phoE or ompF or ompN or ompC | -
IMP transport via diffusion (extracellular to periplasm) | IMP C10H11N4O8P [extracellular space] ⇌ IMP C10H11N4O8P [periplasm] | several | - | phoE or ompF or ompN or ompC | -
Indole transport via diffusion (extracellular to periplasm) | Indole [extracellular space] ⇌ Indole [periplasm] | several | - | phoE or ompF or ompN or ompC | -
Inositol transport via diffusion (extracellular to periplasm) | Myo-Inositol [extracellular space] ⇌ Myo-Inositol [periplasm] | several | - | phoE or ompF or ompN or ompC | -
Lactose transport via diffusion (extracellular to periplasm) | Lactose C12H22O11 [extracellular space] ⇌ Lactose C12H22O11 [periplasm] | several | - | phoE or ompF or ompN or ompC | -
L-leucine transport via diffusion (extracellular to periplasm) | L-Leucine [extracellular space] ⇌ L-Leucine [periplasm] | several | - | phoE or ompF or ompN or ompC | -
L-lysine transport via diffusion (extracellular to periplasm) | L-Lysine [extracellular space] ⇌ L-Lysine [periplasm] | several | - | phoE or ompF or ompN or ompC | -
L-Lyxose transport via diffusion (extracellular to periplasm) | L-Lyxose [extracellular space] ⇌ L-Lyxose [periplasm] | several | - | phoE or ompF or ompN or ompC | -
D-Malate transport via diffusion (extracellular to periplasm) | D-Malate [extracellular space] ⇌ D-Malate [periplasm] | several | - | phoE or ompF or ompN or ompC | -
Melibiose transport via diffusion (extracellular to periplasm) | Melibiose C12H22O11 [extracellular space] ⇌ Melibiose C12H22O11 [periplasm] | several | - | phoE or ompF or ompN or ompC | -
Methanol transport via diffusion (extracellular to periplasm) | Methanol [extracellular space] ⇌ Methanol [periplasm] | several | - | phoE or ompF or ompN or ompC | -
D-methionine transport via diffusion (extracellular to periplasm) | D-Methionine [extracellular space] ⇌ D-Methionine [periplasm] | several | - | phoE or ompF or ompN or ompC | -
L-methionine S-oxide diffusion (extracellular) | L-Methionine Sulfoxide [extracellular space] ⇌ L-Methionine Sulfoxide [periplasm] | several | - | phoE or ompF or ompN or ompC | -
Malate transport via diffusion (extracellular to periplasm) | L-Malate [extracellular space] ⇌ L-Malate [periplasm] | several | - | phoE or ompF or ompN or ompC | -
L-methionine R-oxide diffusion (extracellular) | L-methionine-R-sulfoxide [extracellular space] ⇌ L-methionine-R-sulfoxide [periplasm] | several | - | phoE or ompF or ompN or ompC | -
Mannose 6-phosphate transport via diffusion (extracellular to periplasm) | D-Mannose 6-phosphate [extracellular space] ⇌ D-Mannose 6-phosphate [periplasm] | several | - | phoE or ompF or ompN or ompC | -
2-O-alpha-mannosyl-D-glycerate transport via diffusion (extracellular to periplasm) | 2(alpha-D-Mannosyl)-D-glycerate [extracellular space] ⇌ 2(alpha-D-Mannosyl)-D-glycerate [periplasm] | several | - | phoE or ompF or ompN or ompC | -
L-methionine transport via diffusion (extracellular to periplasm) | L-Methionine [extracellular space] ⇌ L-Methionine [periplasm] | several | - | phoE or ompF or ompN or ompC | -
D-mannose transport via diffusion (extracellular to periplasm) | D-Mannose [extracellular space] ⇌ D-Mannose [periplasm] | several | - | phoE or ompF or ompN or ompC | -
Magnesium (Mg+2) transport via diffusion (extracellular to periplasm) | Magnesium [extracellular space] ⇌ Magnesium [periplasm] | several | - | phoE or ompF or ompN or ompC | -
Minocycline transport via diffusion (extracellular to periplasm) | Minocycline [extracellular space] ⇌ Minocycline [periplasm] | several | - | phoE or ompF or ompN or ompC | -
S-methyl-L-methionine transport via diffusion (extracellular to periplasm) | S-Methyl-L-methionine [extracellular space] ⇌ S-Methyl-L-methionine [periplasm] | several | - | phoE or ompF or ompN or ompC | -
Molybdate transport via diffusion (extracellular to periplasm) | Molybdate [extracellular space] ⇌ Molybdate [periplasm] | several | - | phoE or ompF or ompN or ompC | -
Mannitol transport via diffusion (extracellular to periplasm) | D-Mannitol [extracellular space] ⇌ D-Mannitol [periplasm] | several | - | phoE or ompF or ompN or ompC | -
Manganese (Mn+2) transport via diffusion (extracellular to periplasm) | Manganese [extracellular space] ⇌ Manganese [periplasm] | several | - | phoE or ompF or ompN or ompC | -
Ammonia transport via diffusion (extracellular to periplasm) | Ammonium [extracellular space] ⇌ Ammonium [periplasm] | several | - | phoE or ompF or ompN or ompC | -
Methanesulfonate transport via diffusion (extracellular to periplasm) | Methanesulfonate [extracellular space] ⇌ Methanesulfonate [periplasm] | several | - | phoE or ompF or ompN or ompC | -
Nitrious oxide transport via diffusion (extracellular to periplasm) | Nitrous oxide [extracellular space] ⇌ Nitrous oxide [periplasm] | several | - | phoE or ompF or ompN or ompC | -
Nickel transport via diffusion (extracellular to periplasm) | Nickel [extracellular space] ⇌ Nickel [periplasm] | several | - | phoE or ompF or ompN or ompC | -
Nicotinic acid transport via diffusion (extracellular to periplasm) | Nicotinate [extracellular space] ⇌ Nicotinate [periplasm] | several | - | phoE or ompF or ompN or ompC | -
NMN transport via diffusion (extracellular to periplasm) | NMN C11H14N2O8P [extracellular space] ⇌ NMN C11H14N2O8P [periplasm] | several | - | phoE or ompF or ompN or ompC | -
Nitrite transport via diffusion (extracellular to periplasm) | Nitrite [extracellular space] ⇌ Nitrite [periplasm] | several | - | phoE or ompF or ompN or ompC | -
Nitrate transport via diffusion (extracellular to periplasm) | Nitrate [extracellular space] ⇌ Nitrate [periplasm] | several | - | phoE or ompF or ompN or ompC | -
Sodium transport via diffusion (extracellular to periplasm) | Sodium [extracellular space] ⇌ Sodium [periplasm] | several | - | phoE or ompF or ompN or ompC | -
Nitric oxide transport via diffusion (extracellular to periplasm) | Nitric oxide [extracellular space] ⇌ Nitric oxide [periplasm] | several | - | phoE or ompF or ompN or ompC | -
Ornithine transport via diffusion (extracellular to periplasm) | Ornithine [extracellular space] ⇌ Ornithine [periplasm] | several | - | phoE or ompF or ompN or ompC | -
Orotate transport via diffusion (extracellular to periplasm) | Orotate C5H3N2O4 [extracellular space] ⇌ Orotate C5H3N2O4 [periplasm] | several | - | phoE or ompF or ompN or ompC | -
Phenethylacetaldehyde transport via diffusion (extracellular to periplasm) | Phenylacetaldehyde [extracellular space] ⇌ Phenylacetaldehyde [periplasm] | several | - | phoE or ompF or ompN or ompC | -
Superoxide anion transport via diffusion (extracellular to periplasm) | Superoxide anion [extracellular space] ⇌ Superoxide anion [periplasm] | several | - | phoE or ompF or ompN or ompC | -
Oxygen transport via diffusion (extracellular to periplasm) | O2 [extracellular space] ⇌ O2 [periplasm] | several | - | phoE or ompF or ompN or ompC | -
Octanoate transport via diffusion (extracellular to periplasm) | Octanoate (n-C8:0) [extracellular space] ⇌ Octanoate (n-C8:0) [periplasm] | several | - | phoE or ompF or ompN or ompC | -
Phenethylamine transport via diffusion (extracellular to periplasm) | Phenethylamine [extracellular space] ⇌ Phenethylamine [periplasm] | several | - | phoE or ompF or ompN or ompC | -
L-phenylalanine transport via diffusion (extracellular to periplasm) | L-Phenylalanine [extracellular space] ⇌ L-Phenylalanine [periplasm] | several | - | phoE or ompF or ompN or ompC | -
Phosphate transport via diffusion (extracellular to periplasm) | Phosphate [extracellular space] ⇌ Phosphate [periplasm] | several | - | phoE or ompF or ompN or ompC | -
Pantothenate transport via diffusion (extracellular to periplasm) | (R)-Pantothenate [extracellular space] ⇌ (R)-Pantothenate [periplasm] | several | - | phoE or ompF or ompN or ompC | -
Propanal transport via diffusion (extracellular to periplasm) | Propanal [extracellular space] ⇌ Propanal [periplasm] | several | - | phoE or ompF or ompN or ompC | -
Propionate transport via diffusion | Propionate (n-C3:0) [extracellular space] ⇌ Propionate (n-C3:0) [periplasm] | several | - | phoE or ompF or ompN or ompC | -
Pyridoxal transport via diffusion (extracellular) | Pyridoxal [extracellular space] ⇌ Pyridoxal [periplasm] | several | - | phoE or ompF or ompN or ompC | -
3-phenylpropionate transport via diffusion (extracellular to periplasm) | Phenylpropanoate [extracellular space] ⇌ Phenylpropanoate [periplasm] | several | - | phoE or ompF or ompN or ompC | -
Phosphonate transport via diffusion (extracellular to periplasm) | Phosphonate [extracellular space] ⇌ Phosphonate [periplasm] | several | - | phoE or ompF or ompN or ompC | -
L-Prolinylglycine transport via diffusion (extracellular to periplasm) | L-Prolinylglycine [extracellular space] ⇌ L-Prolinylglycine [periplasm] | several | - | phoE or ompF or ompN or ompC | -
L-proline transport via diffusion (extracellular to periplasm) | L-Proline [extracellular space] ⇌ L-Proline [periplasm] | several | - | phoE or ompF or ompN or ompC | -
Psicoselysine transporter via diffusion (extracellular) | Psicoselysine [extracellular space] ⇌ Psicoselysine [periplasm] | several | - | phoE or ompF or ompN or ompC | -
D-sorbitol transport via diffusion (extracellular to periplasm) | D-Sorbitol [extracellular space] ⇌ D-Sorbitol [periplasm] | several | - | phoE or ompF or ompN or ompC | -
Phospho-L-serine transport via diffusion (extracellular to periplasm) | O-Phospho-L-serine [extracellular space] ⇌ O-Phospho-L-serine [periplasm] | several | - | phoE or ompF or ompN or ompC | -
Selenate transport via diffusion (extracellular to periplasm) | Selenate [extracellular space] ⇌ Selenate [periplasm] | several | - | phoE or ompF or ompN or ompC | -
Pyruvate transport via diffusion (extracellular to periplasm) | Pyruvate [extracellular space] ⇌ Pyruvate [periplasm] | several | - | phoE or ompF or ompN or ompC | -
L-serine transport via diffusion (extracellular to periplasm) | L-Serine [extracellular space] ⇌ L-Serine [periplasm] | several | - | phoE or ompF or ompN or ompC | -
Putrescine transport via diffusion (extracellular to periplasm) | Putrescine [extracellular space] ⇌ Putrescine [periplasm] | several | - | phoE or ompF or ompN or ompC | -
Quinate transport via diffusion (extracellular to periplasm) | Quinate [extracellular space] ⇌ Quinate [periplasm] | several | - | phoE or ompF or ompN or ompC | -
Shikimate transport via diffusion (extracellular to periplasm) | Shikimate [extracellular space] ⇌ Shikimate [periplasm] | several | - | phoE or ompF or ompN or ompC | -
Selenite transport via diffusion (extracellular to periplasm) | Selenite [extracellular space] ⇌ Selenite [periplasm] | several | - | phoE or ompF or ompN or ompC | -
SO2 transport via diffusion (extracellular to periplasm) | Sulfur dioxide [extracellular space] ⇌ Sulfur dioxide [periplasm] | several | - | phoE or ompF or ompN or ompC | -
Sulfite transport via diffusion (extracellular to periplasm) | Sulfite [extracellular space] ⇌ Sulfite [periplasm] | several | - | phoE or ompF or ompN or ompC | -
Sulfate transport via diffusion (extracellular to periplasm) | Sulfate [extracellular space] ⇌ Sulfate [periplasm] | several | - | phoE or ompF or ompN or ompC | -
Pyridoxamine transport via diffusion (extracellular) | Pyridoxamine [extracellular space] ⇌ Pyridoxamine [periplasm] | several | - | phoE or ompF or ompN or ompC | -
Pyridoxine transport via diffusion (extracellular) | Pyridoxine [extracellular space] ⇌ Pyridoxine [periplasm] | several | - | phoE or ompF or ompN or ompC | -
Spermidine transport via diffusion (extracellular to periplasm) | Spermidine [extracellular space] ⇌ Spermidine [periplasm] | several | - | phoE or ompF or ompN or ompC | -
Thiamine transport via diffusion (extracellular to periplasm) | Thiamin [extracellular space] ⇌ Thiamin [periplasm] | several | - | phoE or ompF or ompN or ompC | -
Phospho-L-threonine transport via diffusion (extracellular to periplasm) | L-Threonine O-3-phosphate [extracellular space] ⇌ L-Threonine O-3-phosphate [periplasm] | several | - | phoE or ompF or ompN or ompC | -
Succinate transport via diffusion (extracellular to periplasm) | Succinate [extracellular space] ⇌ Succinate [periplasm] | several | - | phoE or ompF or ompN or ompC | -
L-threonine transport via diffusion (extracellular to periplasm) | L-Threonine [extracellular space] ⇌ L-Threonine [periplasm] | several | - | phoE or ompF or ompN or ompC | -
Sucrose transport transport via diffusion (extracellular to periplasm) | Sucrose C12H22O11 [extracellular space] ⇌ Sucrose C12H22O11 [periplasm] | several | - | phoE or ompF or ompN or ompC | -
Thymine transport via diffusion (extracellular to periplasm) | Thymine C5H6N2O2 [extracellular space] ⇌ Thymine C5H6N2O2 [periplasm] | several | - | phoE or ompF or ompN or ompC | -
Ribose 5-phosphate transport via diffusion (extracellular to periplasm) | Alpha-D-Ribose 5-phosphate [extracellular space] ⇌ Alpha-D-Ribose 5-phosphate [periplasm] | several | - | phoE or ompF or ompN or ompC | -
Trimethylamine N-oxide transport via diffusion (extracellular to periplasm) | Trimethylamine N-oxide [extracellular space] ⇌ Trimethylamine N-oxide [periplasm] | several | - | phoE or ompF or ompN or ompC | -
Sulfoaceate transport via diffusion (extracellular to periplasm) | Sulfoacetate [extracellular space] ⇌ Sulfoacetate [periplasm] | several | - | phoE or ompF or ompN or ompC | -
D-tartrate transport via diffusion (extracellular to periplasm) | D-tartrate [extracellular space] ⇌ D-tartrate [periplasm] | several | - | phoE or ompF or ompN or ompC | -
Trimethylamine transport via diffusion (extracellular to periplasm) | Trimethylamine [extracellular space] ⇌ Trimethylamine [periplasm] | several | - | phoE or ompF or ompN or ompC | -
Tartrate transport via diffusion (extracellular to periplasm) | L-tartrate [extracellular space] ⇌ L-tartrate [periplasm] | several | - | phoE or ompF or ompN or ompC | -
Taurine transport via diffusion (extracellular to periplasm) | Taurine C2H7NO3S [extracellular space] ⇌ Taurine C2H7NO3S [periplasm] | several | - | phoE or ompF or ompN or ompC | -
Thiocyanate transport via diffusion (extracellular to periplasm) | Thiocyanate [extracellular space] ⇌ Thiocyanate [periplasm] | several | - | phoE or ompF or ompN or ompC | -
Trehalose transport via diffusion (extracellular to periplasm) | Trehalose [extracellular space] ⇌ Trehalose [periplasm] | several | - | phoE or ompF or ompN or ompC | -
Thymidine transport via diffusion (extracellular to periplasm) | Thymidine C10H14N2O5 [extracellular space] ⇌ Thymidine C10H14N2O5 [periplasm] | several | - | phoE or ompF or ompN or ompC | -
L-tryptophan transport via diffusion (extracellular to periplasm) | L-Tryptophan [extracellular space] ⇌ L-Tryptophan [periplasm] | several | - | phoE or ompF or ompN or ompC | -
Thiosulfate transport via diffusion (extracellular to periplasm) | Thiosulfate [extracellular space] ⇌ Thiosulfate [periplasm] | several | - | phoE or ompF or ompN or ompC | -
Tetracycline transport via diffusion (extracellular to periplasm) | Tetracycline [extracellular space] ⇌ Tetracycline [periplasm] | several | - | phoE or ompF or ompN or ompC | -
Tyramine transport via diffusion (extracellular to periplasm) | Tyramine [extracellular space] ⇌ Tyramine [periplasm] | several | - | phoE or ompF or ompN or ompC | -
Phopho-L-tyrosine transport via diffusion (extracellular to periplasm) | Phosphotyrosine [extracellular space] ⇌ Phosphotyrosine [periplasm] | several | - | phoE or ompF or ompN or ompC | -
L-tyrosine transport via diffusion (extracellular to periplasm) | L-Tyrosine [extracellular space] ⇌ L-Tyrosine [periplasm] | several | - | phoE or ompF or ompN or ompC | -
Tungstate transport via diffusion (extracellular to periplasm) | Tungstate [extracellular space] ⇌ Tungstate [periplasm] | several | - | phoE or ompF or ompN or ompC | -
UDP-N-acetyl-D-glucosamine transport via diffusion (extracellular to periplasm) | UDP-N-acetyl-D-glucosamine [extracellular space] ⇌ UDP-N-acetyl-D-glucosamine [periplasm] | several | - | phoE or ompF or ompN or ompC | -
L-valine transport via diffusion (extracellular to periplasm) | L-Valine [extracellular space] ⇌ L-Valine [periplasm] | several | - | phoE or ompF or ompN or ompC | -
UDP-N-acetyl-D-galactosamine transport via diffusion (extracellular to periplasm) | UDP-N-acetyl-D-galactosamine [extracellular space] ⇌ UDP-N-acetyl-D-galactosamine [periplasm] | several | - | phoE or ompF or ompN or ompC | -
UDPgalactose transport via diffusion (extracellular to periplasm) | UDPgalactose [extracellular space] ⇌ UDPgalactose [periplasm] | several | - | phoE or ompF or ompN or ompC | -
Xanthine transport via diffusion (extracellular to periplasm) | Xanthine [extracellular space] ⇌ Xanthine [periplasm] | several | - | phoE or ompF or ompN or ompC | -
XMP transport via diffusion (extracellular to periplasm) | Xanthosine 5'-phosphate [extracellular space] ⇌ Xanthosine 5'-phosphate [periplasm] | several | - | phoE or ompF or ompN or ompC | -
Xanthosine transport via diffusion (extracellular to periplasm) | Xanthosine [extracellular space] ⇌ Xanthosine [periplasm] | several | - | phoE or ompF or ompN or ompC | -
Ribose transport via diffusion (extracellular to periplasm) | D-Ribose [extracellular space] ⇌ D-Ribose [periplasm] | several | - | phoE or ompF or ompN or ompC | -
UDP-D-glucuronate transport via diffusion (extracellular to periplasm) | UDP-D-glucuronate [extracellular space] ⇌ UDP-D-glucuronate [periplasm] | several | - | phoE or ompF or ompN or ompC | -
L-xylulose transport via diffusion (extracellular to periplasm) | L-Xylulose [extracellular space] ⇌ L-Xylulose [periplasm] | several | - | phoE or ompF or ompN or ompC | -
UDPglucose transport via diffusion (extracellular to periplasm) | UDPglucose [extracellular space] ⇌ UDPglucose [periplasm] | several | - | phoE or ompF or ompN or ompC | -
D-xylose transport via diffusion (extracellular to periplasm) | D-Xylose [extracellular space] ⇌ D-Xylose [periplasm] | several | - | phoE or ompF or ompN or ompC | -
Zinc (Zn+2) transport via diffusion (extracellular to periplasm) | Zinc [extracellular space] ⇌ Zinc [periplasm] | several | - | phoE or ompF or ompN or ompC | -
L-rhamnose transport via diffusion (extracellular to periplasm) | L-Rhamnose [extracellular space] ⇌ L-Rhamnose [periplasm] | several | - | phoE or ompF or ompN or ompC | -
UMP transport via diffusion (extracellular to periplasm) | UMP C9H11N2O9P [extracellular space] ⇌ UMP C9H11N2O9P [periplasm] | several | - | phoE or ompF or ompN or ompC | -
Uracil transport via diffusion (extracellular to periplasm) | Uracil [extracellular space] ⇌ Uracil [periplasm] | several | - | phoE or ompF or ompN or ompC | -
Urea transport via diffusion (extracellular to periplasm) | Urea CH4N2O [extracellular space] ⇌ Urea CH4N2O [periplasm] | several | - | phoE or ompF or ompN or ompC | -

Subsystem: Transport, Outer Membrane Porin